Cardiolipin Biosynthesis CL(12:0/a-17:0/a-21:0/a-25:0) (SMP0192499)

Organism: Homo sapiens
Category: Metabolite Pathway / Metabolic

Summary
Cardiolipin (CL) is an important component of the inner mitochondrial membrane where it constitutes about 20% of the total lipid composition. It is essential for the optimal function of numerous enzymes that are involved in mitochondrial energy metabolism (Wikipedia). Cardiolipin biosynthesis occurs mainly in the mitochondria, but there also exists an alternative synthesis route for CDP-diacylglycerol that takes place in the endoplasmic reticulum. This second route may supplement this pathway. All membrane-localized enzymes are coloured dark green in the image. First, dihydroxyacetone phosphate (or glycerone phosphate) from glycolysis is used by the cytosolic enzyme glycerol-3-phosphate dehydrogenase [NAD(+)] to synthesize sn-glycerol 3-phosphate. Second, the mitochondrial outer membrane enzyme glycerol-3-phosphate acyltransferase esterifies an acyl-group to the sn-1 position of sn-glycerol 3-phosphate to form 1-acyl-sn-glycerol 3-phosphate (lysophosphatidic acid or LPA). Third, the enzyme 1-acyl-sn-glycerol-3-phosphate acyltransferase converts LPA into phosphatidic acid (PA or 1,2-diacyl-sn-glycerol 3-phosphate) by esterifying an acyl-group to the sn-2 position of the glycerol backbone. PA is then transferred to the inner mitochondrial membrane to continue cardiolipin synthesis. Fourth, magnesium-dependent phosphatidate cytidylyltransferase catalyzes the conversion of PA into CDP-diacylglycerol. Fifth, CDP-diacylglycerol--glycerol-3-phosphate 3-phosphatidyltransferase synthesizes phosphatidylglycerophosphate (PGP). Sixth, phosphatidylglycerophosphatase and protein-tyrosine phosphatase dephosphorylates PGP to form phosphatidylglycerol (PG). Last, cardiolipin synthase catalyzes the synthesis of cardiolipin by transferring a phosphatidyl group from a second CDP-diacylglycerol to PG. It requires a divalent metal cation cofactor.

Proteins
Glycerol-3-phosphate dehydrogenase [NAD(+)], cytoplasmic (GPD1, P21695); 1-Acyl-sn-glycerol-3-phosphate acyltransferase epsilon (AGPAT5, Q9NUQ2); Phosphatidate cytidylyltransferase 2 (CDS2, O95674); CDP-diacylglycerol--glycerol-3-phosphate 3-phosphatidyltransferase, mitochondrial (PGS1, Q32NB8); Phosphatidylglycerophosphatase and protein-tyrosine phosphatase 1 (PTPMT1, Q8WUK0); Cardiolipin synthase (CRLS1, Q9UJA2); Glycerol-3-phosphate acyltransferase

Genes in the diagram
GPAM

Metabolites
Anteisoheptadecanoyl-CoA; CDP-DG(a-21:0/a-25:0); Coenzyme A; Cytidine monophosphate; Cytidine triphosphate; Dihydroxyacetone phosphate; Glycerol 3-phosphate; Hydrogen Ion; Lauroyl-CoA; LysoPA(12:0/0:0); NAD; NADH; PG(16:0/16:0); Phosphate; Pyrophosphate; Water

Reactions among these elements
1. Dihydroxyacetone phosphate + NADH => Glycerol 3-phosphate + NAD; catalysed by Glycerol-3-phosphate dehydrogenase [NAD(+)], cytoplasmic (GPD1)
2. Lauroyl-CoA + Glycerol 3-phosphate => Coenzyme A + LysoPA(12:0/0:0); catalysed by Glycerol-3-phosphate acyltransferase (GPAM), glycerol-3-phosphate acyltransferase

References
PMID 16678169, PMID 21173190, PMID 22409430, PMID 16460752, PMID 24549054, PMID 7772607, PMID 14702039, PMID 17974005